One subsystem of AGORA2 Salmonella enterica subsp enterica serovar Agona str 60 O 08, a genome-scale metabolic model of Salmonella enterica subsp enterica serovar Agona str 60 O 08, version 2.01: 4 reactions and 6 genes.

- Adenine + 5-Phospho-alpha-D-ribose 1-diphosphate → AMP + Diphosphate in the cytosol. Adenine Phosphoribosyltransferase (EC 2.4.2.7, 2.4.2.8), encoded by WP_000127350.1 or SA60_RS21430.
- Guanine + 5-Phospho-alpha-D-ribose 1-diphosphate → GMP + Diphosphate in the cytosol. Guanine Phosphoribosyltransferase (EC 2.4.2.22, 2.4.2.7, 2.4.2.8), encoded by SA60_RS25555 or SA60_RS08570.
- Hypoxanthine + 5-Phospho-alpha-D-ribose 1-diphosphate → IMP + Diphosphate in the cytosol. Hypoxanthine Phosphoribosyltransferase (Hypoxanthine) (EC 2.4.2.8), encoded by SA60_RS25555.
- 5-Phospho-alpha-D-ribose 1-diphosphate + uracil → Diphosphate + UMP in the cytosol. uracil phosphoribosyltransferase (EC 2.4.2.9), encoded by (WP_000706208.1 or SA60_RS14065) and unknown gene.

Genes: WP_000127350.1, SA60_RS21430, SA60_RS25555, SA60_RS08570, WP_000706208.1, SA60_RS14065

Subsystem: Nucleotide salvage pathway